Pathway: Homologous recombination - Klebsiella pneumoniae subsp. pneumoniae KPNIH31
KEGG pathway kpy03440
Organism: Klebsiella pneumoniae subsp. pneumoniae KPNIH31 (Prokaryotes > Bacteria > Enterobacteria > Klebsiella)
The steps and any description are KEGG's general ones. This genome's genes are matched to them by orthology.
Class: Genetic Information Processing > Replication and repair

Genes:
* KPNIH31_21350: ssDNA exonuclease RecJ [K07462; EC 3.1.-.-]
* KPNIH31_01555: single-stranded DNA-binding protein [K03111]
* KPNIH31_27060: single-stranded DNA-binding protein [K03111]
* recF (KPNIH31_25655): recombination protein F [K03629]
* recO (KPNIH31_19215): DNA repair protein RecO [K03584]
* recR (KPNIH31_06410): recombination protein RecR [K06187]
* recA (KPNIH31_19845): recombinase A [K03553]
* KPNIH31_00125: DNA polymerase I [K02335; EC 2.7.7.7]
* ruvA (KPNIH31_16300): ATP-dependent DNA helicase RuvA [K03550]
* KPNIH31_16295: ATP-dependent DNA helicase RuvB [K03551; EC 5.6.2.4]
* ruvC (KPNIH31_16305): Holliday junction resolvase [K01159; EC 3.1.21.10]
* KPNIH31_25075: ATP-dependent DNA helicase RecG [K03655; EC 5.6.2.4]
* recB (KPNIH31_20855): exonuclease V subunit beta [K03582; EC 3.1.11.5]
* recC (KPNIH31_20865): exonuclease V subunit gamma [K03583; EC 3.1.11.5]
* recD (KPNIH31_20850): exonuclease V subunit alpha [K03581; EC 3.1.11.5]
* dnaE (KPNIH31_03165): DNA polymerase III subunit alpha [K02337; EC 2.7.7.7]
* KPNIH31_25660: DNA polymerase III subunit beta [K02338; EC 2.7.7.7]
* KPNIH31_06400: DNA polymerase III subunits gamma and tau [K02343; EC 2.7.7.7]
* holA (KPNIH31_07620): DNA polymerase III subunit delta [K02340; EC 2.7.7.7]
* KPNIH31_09770: DNA polymerase III subunit delta' [K02341; EC 2.7.7.7]
* KPNIH31_03000: DNA polymerase III subunit epsilon [K02342; EC 2.7.7.7]
* KPNIH31_26215: hypothetical protein [K02342; EC 2.7.7.7]
* KPNIH31_15175: DNA polymerase III subunit theta [K02345; EC 2.7.7.7]
* KPNIH31_16210: DNA polymerase III subunit theta [K02345; EC 2.7.7.7]
* KPNIH31_27090: DNA polymerase III subunit theta [K02345; EC 2.7.7.7]
* KPNIH31_05300: DNA polymerase III subunit chi [K02339; EC 2.7.7.7]
* KPNIH31_04385: DNA polymerase III subunit psi [K02344; EC 2.7.7.7]
* KPNIH31_00435: primosome assembly protein PriA [K04066; EC 5.6.2.4]
* KPNIH31_02430: primosomal replication protein N [K02686]
* KPNIH31_06385: primosomal replication protein N'' [K04067]
* KPNIH31_04475: primosomal protein DnaI [K02317]
